One subsystem of EMBL GEMs Gemmiger formicilis ATCC 27749, a genome-scale metabolic model of Gemmiger formicilis ATCC 27749: 11 reactions and 15 genes.
The model file names no subsystems; reactions are grouped by the subsystem or pathway that their identifiers have in BiGG, VMH, KEGG or MetaCyc, so a group may be only a fragment of its pathway.

reaction | equation | compartment | EC | gene rule | PMID
Aspartate kinase | L-Aspartate + ATP <-> 4-Phospho-L-aspartate + ADP | cytosol | 2.7.2.4 | WP_078783934.1 or WP_078785384.1 or WP_078785602.1 | -
L-allo-threonine dehydrogenase | L-Allo-threonine + NADP+ <-> L-2-Amino-3-oxobutanoate + H+ + NADPH | cytosol | 1.1.1.381 | - | -
Dihydrodipicolinate synthase | L-Aspartate 4-semialdehyde + Pyruvate -> 2,3-Dihydrodipicolinate + H+ + 2 H2O | cytosol | - | WP_078783847.1 | -
Dihydrodipicolinate reductase (NADPH) | 2,3-Dihydrodipicolinate + H+ + NADPH -> NADP+ + 2,3,4,5-Tetrahydrodipicolinate | cytosol | 1.3.1.26 | WP_078783848.1 | -
Tetrahydrodipicolinate succinylase | H2O + Succinyl-CoA + 2,3,4,5-Tetrahydrodipicolinate -> CoA + N-Succinyl-2-L-amino-6-oxoheptanedioate | cytosol | 2.3.1.117 | - | -
Succinyldiaminopimelate transaminase | 2-Oxoglutarate + N-Succinyl-LL-2,6-diaminoheptanedioate <-> L-Glutamate + N-Succinyl-2-L-amino-6-oxoheptanedioate | cytosol | 2.6.1.17 | WP_078784451.1 or WP_078784895.1 or WP_078785065.1 | -
Succinyl-diaminopimelate desuccinylase | H2O + N-Succinyl-LL-2,6-diaminoheptanedioate -> LL-2,6-Diaminoheptanedioate + Succinate | cytosol | 3.5.1.18 | WP_078783034.1 | -
Diaminopimelate epimerase | LL-2,6-Diaminoheptanedioate <-> Meso-2,6-Diaminoheptanedioate | cytosol | 5.1.1.7 | WP_078784575.1 | -
Diaminopimelate decarboxylase | Meso-2,6-Diaminoheptanedioate + H+ -> CO2 + L-Lysine | cytosol | 4.1.1.20 | WP_078783643.1 or WP_078783752.1 | -
Lysine decarboxylase | H+ + L-Lysine -> 1,5-Diaminopentane + CO2 | cytosol | 4.1.1.18 | WP_078784853.1 or WP_078785263.1 | -
Threonine synthase | H2O + O-Phospho-L-homoserine -> Phosphate + L-Threonine | cytosol | 4.2.3.1 | WP_078784116.1 | -

Subsystem: Threonine and Lysine Metabolism